One subsystem of Path2Models BMID000000140553, a genome-scale metabolic model of Bacillus megaterium (strain ATCC 12872 / QMB1551): 23 reactions and 43 genes.
The model assigns no subsystems; reactions are grouped by the KEGG pathway of their KEGG reaction, so a group may be only a fragment of its pathway. Arrows are two-way because the pipeline did not curate directions.

reaction | equation | compartment | EC | gene rule | PMID
pyruvate:pyruvate acetaldehydetransferase (decarboxylating) | H(+) + 2 pyruvate <-> CO(2) + 2-acetyllactate | intracellular | 2.2.1.6, 4.1.3.18 | BMQ_0789 or BMQ_0953 or BMQ_1706 or BMQ_4699 or BMQ_4700 or MetaCyc_GHSY_789_MONOMER or MetaCyc_GHSY_953_MONOMER or MetaCyc_GHSY_1706_MONOMER or MetaCyc_GHSY_4699_MONOMER or MetaCyc_GHSY_4700_MONOMER | -
2,3-Dihydroxy-3-methylbutanoate:NADP+ oxidoreductase (isomerizing) | H(+) + 2-acetyllactate + NADPH <-> NADP(+) + 2,3-dihydroxy-3-methylbutanoate | intracellular | 1.1.1.86 | BMQ_4698 or MetaCyc_GHSY_4698_MONOMER | -
2,3-Dihydroxy-3-methylbutanoate hydro-lyase | 2,3-dihydroxy-3-methylbutanoate <-> H2O + 3-methyl-2-oxobutanoate | intracellular | 4.2.1.9 | BMQ_2510 or MetaCyc_GHSY_2510_MONOMER | -
L-Valine:2-oxoglutarate aminotransferase | 3-methyl-2-oxobutanoate + L-glutamate <-> L-valine zwitterion + 2-oxoglutarate | intracellular | 2.6.1.42, 2.6.1.6 | BMQ_2513 or BMQ_2390 or BMQ_4442 or MetaCyc_GHSY_2513_MONOMER | -
5,10-Methylenetetrahydrofolate:3-methyl-2-oxobutanoate hydroxymethyltransferase | (6R)-5,10-methylenetetrahydrofolate + H2O + 3-methyl-2-oxobutanoate <-> (6S)-5,6,7,8-tetrahydrofolate + 2-dehydropantoate | intracellular | 2.1.2.11 | BMQ_1390 or MetaCyc_GHSY_1390_MONOMER | -
(R)-Pantoate:NADP+ 2-oxidoreductase | H(+) + NADPH + 2-dehydropantoate <-> NADP(+) + (R)-pantoate | intracellular | 1.1.1.169 | BMQ_2006 or BMQ_4286 or MetaCyc_GHSY_2006_MONOMER or MetaCyc_GHSY_4286_MONOMER | -
5,6-Dihydrouracil:NADP+ oxidoreductase | H(+) + uracil + NADPH <-> NADP(+) + 5,6-dihydrouracil | intracellular | 1.3.1.1, 1.3.1.2 | MetaCyc_GHSY_4423_MONOMER | -
5,6-Dihydrouracil amidohydrolase | H2O + 5,6-dihydrouracil <-> H(+) + N-carbamoyl-beta-alaninate | intracellular | 3.5.2.2 | BMQ_4422 or MetaCyc_GHSY_4422_MONOMER | -
N-Carbamoyl-beta-alanine amidohydrolase | 2 H(+) + H2O + N-carbamoyl-beta-alaninate <-> CO(2) + beta-alanine zwitterion + NH4(+) | intracellular | 3.5.1.6 | MetaCyc_GHSY_1090_MONOMER | -
(R)-Pantoate:beta-alanine ligase (AMP-forming) | H(+) + diphosphate(3-) + AMP + (R)-pantothenate <-> beta-alanine zwitterion + ATP + (R)-pantoate | intracellular | 6.3.2.1 | BMQ_1391 or MetaCyc_GHSY_1391_MONOMER | -
L-aspartate 1-carboxy-lyase (beta-alanine-forming) | H(+) + L-aspartate(1-) <-> CO(2) + beta-alanine zwitterion | intracellular | 4.1.1.11, 4.1.1.15 | BMQ_2467 or BMQ_1392 or MetaCyc_GHSY_1392_MONOMER | -
Pantothenate amidohydrolase | H2O + (R)-pantothenate <-> beta-alanine zwitterion + (R)-pantoate | intracellular | 3.5.1.22 | BMQ_1391 | -
N-[(R)-4'-Phosphopantothenoyl]-L-cysteine carboxy-lyase | H(+) + N-[(R)-4-phosphonatopantothenoyl]-L-cysteinate <-> CO(2) + D-pantetheine 4'-phosphate | intracellular | 4.1.1.36 | BMQ_4242 or MetaCyc_GHSY_4242_MONOMER | -
ATP:pantothenate 4'-phosphotransferase | H(+) + D-pantetheine 4'-phosphate + ADP <-> pantetheine + ATP | intracellular | 2.7.1.33, 2.7.1.34 | BMQ_0092 | -
ATP:pantetheine-4'-phosphate adenylyltransferase | H(+) + ATP + D-pantetheine 4'-phosphate <-> diphosphate(3-) + 3'-dephospho-CoA(2-) | intracellular | 2.7.7.3 | BMQ_4299 or MetaCyc_GHSY_4299_MONOMER | -
ATP:dephospho-CoA 3'-phosphotransferase | H(+) + CoA + ADP <-> ATP + 3'-dephospho-CoA(2-) | intracellular | 2.7.1.24 | BMQ_4761 or MetaCyc_GHSY_4761_MONOMER | -
Dephospho-CoA nucleotidohydrolase | H2O + 3'-dephospho-CoA(2-) <-> 2 H(+) + AMP + D-pantetheine 4'-phosphate | intracellular | 3.6.1.9 | BMQ_4299 | -
[Acyl-carrier-protein] 4'-pantetheine-phosphohydrolase | H2O + holo-[acyl-carrier protein] <-> apo-[acyl-carrier protein] + D-pantetheine 4'-phosphate | intracellular | 3.1.4.14 | - | -
CoA:apo-[acyl-carrier-protein] pantetheinephosphotransferase | CoA + apo-[acyl-carrier protein] <-> adenosine 3',5'-bisphosphate + holo-[acyl-carrier protein] | intracellular | 2.7.8.-, 2.7.8.7 | BMQ_0224 or MetaCyc_GHSY_224_MONOMER | -
(R)-4'-Phosphopantothenate:L-cysteine ligase | H(+) + diphosphate(3-) + AMP + N-[(R)-4-phosphonatopantothenoyl]-L-cysteinate <-> ATP + (R)-4'-phosphopantothenate + L-cysteine zwitterion | intracellular | 6.3.2.5 | BMQ_4242 | -
(R)-4'-Phosphopantothenate:L-cysteine ligase | (R)-4'-phosphopantothenate + L-cysteine zwitterion + CTP(3-) <-> H(+) + diphosphate(3-) + CMP + N-[(R)-4-phosphonatopantothenoyl]-L-cysteinate | intracellular | 6.3.2.5 | BMQ_4242 or MetaCyc_GHSY_4242_MONOMER | -
ATP:pantothenate 4'-phosphotransferase | H(+) + N-[(R)-4-phosphonatopantothenoyl]-L-cysteinate + ADP <-> ATP + N-[(R)-pantothenoyl]-L-cysteinate | intracellular | 2.7.1.33 | BMQ_0092 | -
ATP:pantothenate 4'-phosphotransferase | H(+) + (R)-4'-phosphopantothenate + ADP <-> ATP + (R)-pantothenate | intracellular | 2.7.1.33 | BMQ_0092 or MetaCyc_GHSY_92_MONOMER | -

Genes: BMQ_4422, MetaCyc_GHSY_4422_MONOMER, BMQ_2513, BMQ_2390, BMQ_4442, MetaCyc_GHSY_2513_MONOMER, BMQ_2510, MetaCyc_GHSY_2510_MONOMER, BMQ_0789, BMQ_0953, BMQ_1706, BMQ_4699, BMQ_4700, MetaCyc_GHSY_789_MONOMER, MetaCyc_GHSY_953_MONOMER, MetaCyc_GHSY_1706_MONOMER, MetaCyc_GHSY_4699_MONOMER, MetaCyc_GHSY_4700_MONOMER, BMQ_1391, MetaCyc_GHSY_1391_MONOMER, BMQ_2467, BMQ_1392, MetaCyc_GHSY_1392_MONOMER, BMQ_4761, MetaCyc_GHSY_4761_MONOMER, BMQ_0224, MetaCyc_GHSY_224_MONOMER, BMQ_0092, BMQ_4242, MetaCyc_GHSY_4242_MONOMER, MetaCyc_GHSY_92_MONOMER, BMQ_2006, BMQ_4286, MetaCyc_GHSY_2006_MONOMER, MetaCyc_GHSY_4286_MONOMER, BMQ_1390, MetaCyc_GHSY_1390_MONOMER, BMQ_4698, MetaCyc_GHSY_4698_MONOMER, BMQ_4299, MetaCyc_GHSY_4299_MONOMER, MetaCyc_GHSY_1090_MONOMER, MetaCyc_GHSY_4423_MONOMER

Subsystem: Pantothenate and CoA biosynthesis